Path2Models BMID000000140929: Phosphonate and phosphinate metabolism
Organism: Desulfotomaculum reducens (strain MI-1)
1 reaction and 1 gene.
The model assigns no subsystems; reactions are grouped by the KEGG pathway of their KEGG reaction, so a group may be only a fragment of its pathway. Arrows are two-way because the pipeline did not curate directions.

1. acetyl-CoA:demethylphosphinothricin N-acetyltransferase (MNXR18463_i), EC 2.3.1.-
   H(+) + CoA + N-acetyl demethylphosphinothricin ⇌ acetyl-CoA(4-) + demethyl-phosphinothricin  (intracellular)
   Genes: Dred_2259